One subsystem of NT5040 (franciscozorrilla/melanie_screen_GEMs), a genome-scale metabolic model of an organism or community that the file does not name: 16 reactions and 19 genes.
The model file names no subsystems; reactions are grouped by the subsystem or pathway that their identifiers have in BiGG, VMH, KEGG or MetaCyc, so a group may be only a fragment of its pathway.

reaction | equation | compartment | EC | gene rule | PMID
PEPCK re | GTP + Oxaloacetate → CO2 + GDP + Phosphoenolpyruvate | cytosol | 4.1.1.32 | NZ_DS499550_1_53 | -
Pyruvate kinase | ADP + H+ + Phosphoenolpyruvate → ATP + Pyruvate | cytosol | 2.7.1.40 | NZ_DS499550_1_116 | -
Phosphoglycerate mutase | D-Glycerate 2-phosphate ⇌ 3-Phospho-D-glycerate | cytosol | 5.4.2.12 | NZ_DS499527_1_10 | -
Phosphoglycerate kinase | 3-Phospho-D-glycerate + ATP ⇌ 3-Phospho-D-glyceroyl phosphate + ADP | cytosol | 2.7.2.3 | NZ_DS499549_1_99 | -
Glyceraldehyde-3-phosphate dehydrogenase | Glyceraldehyde 3-phosphate + Nicotinamide adenine dinucleotide + Phosphate ⇌ 3-Phospho-D-glyceroyl phosphate + H+ + Nicotinamide adenine dinucleotide - reduced | cytosol | 1.2.1.59 | NZ_DS499537_1_16 | -
Fructose-bisphosphate aldolase | D-Fructose 1,6-bisphosphate ⇌ Dihydroxyacetone phosphate + Glyceraldehyde 3-phosphate | cytosol | 4.1.2.13 | NZ_DS499537_1_43 | -
Triose-phosphate isomerase | Dihydroxyacetone phosphate ⇌ Glyceraldehyde 3-phosphate | cytosol | 5.3.1.1 | NZ_DS499549_1_98 | -
Glucose-6-phosphate phosphatase | D-Glucose 6-phosphate + H2O → D-Glucose + Phosphate | cytosol | 3.1.3.9 | NZ_DS499510_1_5 | -
Hexokinase (D-glucose:ATP) | ATP + D-Glucose → ADP + D-Glucose 6-phosphate + H+ | cytosol | 2.7.1.2 | NZ_DS499516_1_218 | -
Glucose-6-phosphate isomerase | D-Glucose 6-phosphate ⇌ D-Fructose 6-phosphate | cytosol | 5.3.1.9 | NZ_DS499525_1_10 | -
Phosphofructokinase | ATP + D-Fructose 6-phosphate → ADP + D-Fructose 1,6-bisphosphate + H+ | cytosol | 2.7.1.11 | NZ_DS499516_1_199 or NZ_DS499544_1_61 | -
1,4-alpha-glucan branching enzyme (glycogen -> bglycogen) | Glycogen → Branching glycogen | cytosol | 2.4.1.18 | NZ_DS499510_1_67 | -
Glycogen phosphorylase | Branching glycogen + Phosphate → D-Glucose 1-phosphate | cytosol | 2.4.1.1 | NZ_DS499549_1_86 | -
Glucose-1-phosphate adenylyltransferase | ATP + D-Glucose 1-phosphate + H+ → ADPglucose + Diphosphate | cytosol | 2.7.7.27 | NZ_DS499510_1_65 or NZ_DS499510_1_66 or NZ_DS499549_1_10 | -
Glycogen synthase (ADPGlc) | ADPglucose → ADP + Glycogen + H+ | cytosol | 2.4.1.21 | NZ_DS499523_1_9 | -
Glycogen phosphorylase | Glycogen + Phosphate → D-Glucose 1-phosphate | cytosol | - | NZ_DS499510_1_67 or NZ_DS499510_1_95 or NZ_DS499549_1_86 | -

Genes: NZ_DS499537_1_43, NZ_DS499510_1_5, NZ_DS499537_1_16, NZ_DS499510_1_67, NZ_DS499510_1_95, NZ_DS499549_1_86, NZ_DS499523_1_9, NZ_DS499510_1_65, NZ_DS499510_1_66, NZ_DS499549_1_10, NZ_DS499516_1_218, NZ_DS499550_1_53, NZ_DS499516_1_199, NZ_DS499544_1_61, NZ_DS499525_1_10, NZ_DS499549_1_99, NZ_DS499527_1_10, NZ_DS499550_1_116, NZ_DS499549_1_98

Subsystem: Glycolysis / Gluconeogenesis